Pathway: Histidine metabolism - Escherichia coli O157:H7 Sakai (EHEC)
KEGG pathway ecs00340
Organism: Escherichia coli O157:H7 Sakai (EHEC) (Prokaryotes > Bacteria > Enterobacteria > Escherichia)
The steps and any description are KEGG's general ones. This genome's genes are matched to them by orthology.
Class: Metabolism > Amino acid metabolism

Histidine biosynthesis, PRPP => histidine (module M00026, complete in this genome)
(1) 5-Phospho-alpha-D-ribose 1-diphosphate <=> 1-(5-Phospho-D-ribosyl)-ATP. 1-(5-Phospho-D-ribosyl)-ATP + Diphosphate <=> ATP + 5-Phospho-alpha-D-ribose 1-diphosphate (R01071, EC 2.4.2.17). Catalysed by ATP phosphoribosyltransferase: hisG (ECs_2820).
(2) 1-(5-Phospho-D-ribosyl)-ATP => Phosphoribosyl-AMP. 1-(5-Phospho-D-ribosyl)-ATP + H2O <=> Phosphoribosyl-AMP + Diphosphate (R04035, EC 3.6.1.31). Catalysed by phosphoribosyl-AMP cyclohydrolase / phosphoribosyl-ATP pyrophosphohydrolase: hisI (ECs_2827).
(3) Phosphoribosyl-AMP => 5-(5-Phospho-D-ribosylaminoformimino)-1-(5-phosphoribosyl)-imidazole-4-carboxamide. Phosphoribosyl-AMP + H2O <=> 5-(5-Phospho-D-ribosylaminoformimino)-1-(5-phosphoribosyl)-imidazole-4-carboxamide (R04037, EC 3.5.4.19). Catalysed by phosphoribosyl-AMP cyclohydrolase / phosphoribosyl-ATP pyrophosphohydrolase: hisI.
(4) 5-(5-Phospho-D-ribosylaminoformimino)-1-(5-phosphoribosyl)-imidazole-4-carboxamide <=> N-(5'-Phospho-D-1'-ribulosylformimino)-5-amino-1-(5''-phospho-D-ribosyl)-4-imidazolecarboxamide (R04640, EC 5.3.1.16). Catalysed by phosphoribosylformimino-5-aminoimidazole carboxamide ribotide isomerase: hisA (ECs_2825).
(5) N-(5'-Phospho-D-1'-ribulosylformimino)-5-amino-1-(5''-phospho-D-ribosyl)-4-imidazolecarboxamide => D-erythro-1-(Imidazol-4-yl)glycerol 3-phosphate. N-(5'-Phospho-D-1'-ribulosylformimino)-5-amino-1-(5''-phospho-D-ribosyl)-4-imidazolecarboxamide + L-Glutamine <=> D-erythro-1-(Imidazol-4-yl)glycerol 3-phosphate + 1-(5'-Phosphoribosyl)-5-amino-4-imidazolecarboxamide + L-Glutamate (R04558, EC 4.3.2.10). Catalysed by imidazole glycerol-phosphate synthase subunit HisF: hisF (ECs_2826); imidazole glycerol-phosphate synthase subunit HisH: hisH (ECs_2824).
(6) D-erythro-1-(Imidazol-4-yl)glycerol 3-phosphate => 3-(Imidazol-4-yl)-2-oxopropyl phosphate. D-erythro-1-(Imidazol-4-yl)glycerol 3-phosphate <=> 3-(Imidazol-4-yl)-2-oxopropyl phosphate + H2O (R03457, EC 4.2.1.19). Catalysed by imidazoleglycerol-phosphate dehydratase / histidinol-phosphatase: hisB (ECs_2823).
(7) 3-(Imidazol-4-yl)-2-oxopropyl phosphate <=> L-Histidinol phosphate. L-Histidinol phosphate + 2-Oxoglutarate <=> 3-(Imidazol-4-yl)-2-oxopropyl phosphate + L-Glutamate (R03243, EC 2.6.1.9). Catalysed by histidinol-phosphate aminotransferase: hisC (ECs_2822).
(8) L-Histidinol phosphate => L-Histidinol. L-Histidinol phosphate + H2O <=> L-Histidinol + Orthophosphate (R03013, EC 3.1.3.15). Catalysed by imidazoleglycerol-phosphate dehydratase / histidinol-phosphatase: hisB.
(9) L-Histidinol => L-Histidinal. L-Histidinol + NAD+ <=> L-Histidinal + NADH + H+ (R03012, EC 1.1.1.23). Catalysed by histidinol dehydrogenase: hisD (ECs_2821).
(10) L-Histidinal => L-Histidine. L-Histidinal + H2O + NAD+ <=> L-Histidine + NADH + H+ (R01163, EC 1.1.1.23). Catalysed by histidinol dehydrogenase: hisD.

Further reactions
  L-Glutamate + L-Cysteine => gamma-L-Glutamyl-L-cysteine. ATP + L-Glutamate + L-Cysteine <=> ADP + Orthophosphate + gamma-L-Glutamyl-L-cysteine (R00894, EC 6.3.2.2). Catalysed by glutamate---cysteine ligase: gshA (ECs_3550).

Compounds on the reference map, across all species
L-Glutamate; 2-Oxoglutarate; L-Aspartate; 5-Phospho-alpha-D-ribose 1-diphosphate; L-Histidine; Carnosine; Histamine; N-Formimino-L-glutamate; Urocanate; L-Histidinol; N-Formyl-L-aspartate; N-Formyl-L-glutamate; L-Histidinol phosphate; N(pi)-Methyl-L-histidine; beta-Alanyl-N(pi)-methyl-L-histidine; 3-(Imidazol-4-yl)-2-oxopropyl phosphate; L-Histidinal; 1-(5-Phospho-D-ribosyl)-ATP; Phosphoribosyl-AMP; Imidazole-4-acetate; Imidazol-5-yl-pyruvate; N-Formimino-L-aspartate; 4-Imidazolone-5-propanoate; 1-(5-Phosphoribosyl)imidazole-4-acetate; D-erythro-1-(Imidazol-4-yl)glycerol 3-phosphate; 1-(5'-Phosphoribosyl)-5-amino-4-imidazolecarboxamide; 5-(5-Phospho-D-ribosylaminoformimino)-1-(5-phosphoribosyl)-imidazole-4-carboxamide; N-(5'-Phospho-D-1'-ribulosylformimino)-5-amino-1-(5''-phospho-D-ribosyl)-4-imidazolecarboxamide; N-Methylhistamine; Imidazole-4-acetaldehyde; (1-Ribosylimidazole)-4-acetate; 4-Imidazolone-5-acetate; 4-(beta-Acetylaminoethyl)imidazole; Hydantoin-5-propionate; Imidazole lactate; Ergothioneine; Thiourocanic acid; 4-Oxoglutaramate; Hercynine; Methylimidazole acetaldehyde; Methylimidazoleacetic acid; N-Carbamyl-L-glutamate; Isoglutamine; Formylisoglutamine; Dihydrourocanate; S-(Hercyn-2-yl)-L-cysteine S-oxide; gamma-L-Glutamyl-S-(hercyn-2-yl)-L-cysteine S-oxide

Modules complete in this genome
  Histidine biosynthesis, PRPP => histidine (M00026)

Related pathways
  Pentose phosphate pathway; Purine metabolism; Alanine, aspartate and glutamate metabolism
